OtherAsp_10_50_loc (panAsp-GEM): Fatty acid degradation
Organism: Aspergillus
9 reactions and 3 genes.

reaction | equation | compartment | EC | gene rule | PMID
R01348_EXP_1: fatty acid,[reduced NADPH---hemoprotein reductase]:oxygen oxidoreductase (omega-hydroxylating) | Oxygen + Fatty acid + [Reduced NADPH---hemoprotein reductase] -> H2O + [Oxidized NADPH---hemoprotein reductase] + omega-Hydroxy fatty acid | cytoplasm | 1.14.14.80, 1.14.14.177 | cluster_3455 | -
R01348_EXP_2: fatty acid,[reduced NADPH---hemoprotein reductase]:oxygen oxidoreductase (omega-hydroxylating) | Oxygen + Fatty acid + [Reduced NADPH---hemoprotein reductase] -> H2O + [Oxidized NADPH---hemoprotein reductase] + omega-Hydroxy fatty acid | cytoplasm | 1.14.14.80, 1.14.14.177 | cluster_1957 | -
R01175_Peroxisome: butanoyl-CoA:electron-transfer flavoprotein 2,3-oxidoreductase | FAD + Butanoyl-CoA <-> Crotonoyl-CoA + FADH2 | peroxisome | 1.3.3.6, 1.3.8.1, 1.3.8.7, 1.3.99.- | cluster_9478 | -
R01279_Peroxisome: palmitoyl-CoA:electron-transfer flavoprotein 2,3-oxidoreductase | FAD + Palmitoyl-CoA <-> FADH2 + trans-Hexadec-2-enoyl-CoA | peroxisome | 1.3.3.6, 1.3.8.7, 1.3.8.8, 1.3.8.9 | cluster_9478 | -
R03777_Peroxisome: octanoyl-CoA:electron-transfer flavoprotein 2-oxidoreductase | FAD + Octanoyl-CoA <-> FADH2 + trans-Oct-2-enoyl-CoA | peroxisome | 1.3.3.6, 1.3.8.7, 1.3.8.8, 1.3.99.- | cluster_9478 | -
R03857_Peroxisome: lauroyl-CoA:electron-transfer flavoprotein 2,3-oxidoreductase | FAD + Lauroyl-CoA <-> FADH2 + 2-trans-Dodecenoyl-CoA | peroxisome | 1.3.3.6, 1.3.8.7, 1.3.8.8, 1.3.99.- | cluster_9478 | -
R03990_Peroxisome: tetradecanoyl-CoA:electron-transfer flavoprotein 2,3-oxidoreductase | FAD + Tetradecanoyl-CoA <-> FADH2 + trans-Tetradec-2-enoyl-CoA | peroxisome | 1.3.3.6, 1.3.8.7, 1.3.8.8, 1.3.8.9 | cluster_9478 | -
R04751_Peroxisome: hexanoyl-CoA:electron-transfer flavoprotein 2,3-oxidoreductase | FAD + Hexanoyl-CoA <-> FADH2 + trans-Hex-2-enoyl-CoA | peroxisome | 1.3.3.6, 1.3.8.1, 1.3.8.5, 1.3.8.7 | cluster_9478 | -
R04754_Peroxisome: decanoyl-CoA:electron-transfer flavoprotein 2,3-oxidoreductase | FAD + Decanoyl-CoA <-> FADH2 + trans-Dec-2-enoyl-CoA | peroxisome | 1.3.3.6, 1.3.8.7, 1.3.8.8, 1.3.99.- | cluster_9478 | -

Genes: cluster_3455, cluster_1957, cluster_9478